One subsystem of P3_A3 (Mvgnu/glyclact), a genome-scale metabolic model of an organism or community that the file does not name: 6 reactions and 2 genes.
The model file names no subsystems; reactions are grouped by the subsystem or pathway that their identifiers have in BiGG, VMH, KEGG or MetaCyc, so a group may be only a fragment of its pathway.

reaction | equation | compartment | EC | gene rule | PMID
Murein D,D-carboxypeptidase (murein5p3p) (periplasm) | H2O + Two linked disacharide pentapeptide and tripeptide murein units (uncrosslinked, middle of chain) -> D-Alanine + Two linked disacharide tetrapeptide and tripeptide murein units (uncrosslinked, middle of chain) | periplasm | 3.4.16.4 | - | -
Murein polymerizing transglycosylase | 2 Undecaprenyl-diphospho-N-acetylmuramoyl-(N-acetylglucosamine)-L-ala-D-glu-meso-2,6-diaminopimeloyl-D-ala-D-ala [cytosol] -> 2 H+ [cytosol] + Two linked disacharide pentapeptide murein units (uncrosslinked, middle of chain) [periplasm] + 2 Undecaprenyl diphosphate [cytosol] | several | - | AGLDBDBL_00806 or AGLDBDBL_00851 | -
Murein crosslinking transpeptidase 1B:(A2pm->A2pm) (periplasm) | Two linked disacharide pentapeptide murein units (uncrosslinked, middle of chain) -> D-Alanyl-D-alanine + Two disacharide linked murein units, pentapeptide corsslinked tripeptide (A2pm->A2pm) (middle of chain) | periplasm | - | - | -
Murein polymerizing transglycosylase 2 (three linked units) | Two linked disacharide pentapeptide murein units (uncrosslinked, middle of chain) [periplasm] + Undecaprenyl-diphospho-N-acetylmuramoyl-(N-acetylglucosamine)-L-ala-D-glu-meso-2,6-diaminopimeloyl-D-ala-D-ala [cytosol] -> H+ [cytosol] + Three linked disacharide pentapeptide murein units (uncrosslinked, middle of chain) [periplasm] + Undecaprenyl diphosphate [cytosol] | several | - | AGLDBDBL_00806 or AGLDBDBL_00851 | -
Murein crosslinking transpeptidase 1A:(A2pm->D-ala) (periplasm) | Three linked disacharide pentapeptide murein units (uncrosslinked, middle of chain) -> 2 D-Alanine + Three disacharide linked murein units (pentapeptide crosslinked tetrapeptide (A2pm->D-ala) tetrapeptide corsslinked tetrapeptide (A2pm->D-ala)) (middle of chain) | periplasm | - | - | -
Murein D,D-carboxypeptidase (murein5px4px4p) (periplasm) | H2O + Three disacharide linked murein units (pentapeptide crosslinked tetrapeptide (A2pm->D-ala) tetrapeptide corsslinked tetrapeptide (A2pm->D-ala)) (middle of chain) -> D-Alanine + Three disacharide linked murein units (tetrapeptide crosslinked tetrapeptide (A2pm->D-ala) & tetrapeptide corsslinked tetrapeptide (A2pm->D-ala)) (middle of chain) | periplasm | 3.4.16.4 | - | -

Genes: AGLDBDBL_00806, AGLDBDBL_00851

Subsystem: Murein Biosynthesis